E. coli iJR904 (bioasp/meneco-pp): Glutamate metabolism
Organism: an organism or community that the file does not name
5 reactions.
The model file names no subsystems; reactions are grouped by the subsystem or pathway that their identifiers have in BiGG, VMH, KEGG or MetaCyc, so a group may be only a fragment of its pathway.

- gln-L + H2O → glu-L + Ammonium in the cytosol. Glutaminase (EC 1.4.1.13, 1.4.7.1, 3.5.1.2), no gene assigned.
- glu-L + H+ → CO2 + 4-Aminobutanoate in the cytosol. Glutamate Decarboxylase (EC 4.1.1.15), no gene assigned.
- glu-L + H2O + Nicotinamide adenine dinucleotide phosphate ⇌ H+ + 2-Oxoglutarate + Nicotinamide adenine dinucleotide phosphate - reduced + Ammonium in the cytosol. Glutamate dehydrogenase (NADP) (EC 1.4.1.13, 1.4.1.3, 1.4.1.4), no gene assigned.
- 2-Oxoglutarate + gln-L + H+ + Nicotinamide adenine dinucleotide phosphate - reduced → Nicotinamide adenine dinucleotide phosphate + 2 glu-L in the cytosol. Glutamate synthase (NADPH) (EC 1.4.1.13), no gene assigned.
- gln-L + H2O → Ammonium + glu-L in the periplasm. Glutaminase (EC 1.4.1.13, 1.4.7.1, 3.5.1.2), no gene assigned.